Pyrimidine metabolism in Nostoc sp. PCC 7107
Subsystem of Path2Models BMID000000142773, a genome-scale metabolic model of Nostoc sp. PCC 7107. It holds 37 reactions and 38 genes.
The model assigns no subsystems; reactions are grouped by the KEGG pathway of their KEGG reaction, so a group may be only a fragment of its pathway. Arrows are two-way because the pipeline did not curate directions.

reaction | equation | compartment | EC | gene rule | PMID
ATP:UMP phosphotransferase | UDP + ADP <=> ATP + UMP(2-) | intracellular | 2.7.4.14, 2.7.4.22, 2.7.4.25, 2.7.4.4 | Nos7107_4786 or Nos7107_1507 | -
UMP:diphosphate phospho-alpha-D-ribosyltransferase | uracil + 5-phosphoribosyl diphosphate <=> diphosphate(3-) + UMP(2-) | intracellular | 2.4.2.9 | Nos7107_0036 or Nos7107_2856 | -
Orotidine-5'-phosphate:diphosphate phospho-alpha-D-ribosyl-transferase | orotate + 5-phosphoribosyl diphosphate <=> diphosphate(3-) + orotidine 5'-phosphate(3-) | intracellular | 2.4.2.10 | Nos7107_1033 or Nos7107_3553 | -
orotidine-5'-phosphate carboxy-lyase (UMP-forming) | H(+) + orotidine 5'-phosphate(3-) <=> CO(2) + UMP(2-) | intracellular | 4.1.1.23 | Nos7107_3553 or Nos7107_3934 | -
Uridine 5'-monophosphate phosphohydrolase | H2O + UMP(2-) <=> uridine + phosphate | intracellular | 3.1.3.1, 3.1.3.2, 3.1.3.25, 3.1.3.31, 3.1.3.5, 3.1.4.16 | Nos7107_3436 or Nos7107_3879 | -
Uridine:phosphate alpha-D-ribosyltransferase | uridine + phosphate <=> uracil + alpha-D-ribose 1-phosphate(2-) | intracellular | 2.4.2.2, 2.4.2.3 | Nos7107_4374 | -
Uridine triphosphate pyrophosphohydrolase | H(+) + diphosphate(3-) + UMP(2-) <=> UTP (3-) + H2O | intracellular | 3.1.3.31, 3.1.4.1, 3.6.1.19, 3.6.1.23, 3.6.1.8, 3.6.1.9 | Nos7107_0387 or Nos7107_1049 | -
UTP:RNA uridylyltransferase | diphosphate(3-) + A 3'-phosphopolynucleotide <=> UTP (3-) + A 3'-phosphopolynucleotide | intracellular | 2.7.7.48, 2.7.7.52, 2.7.7.6 | Nos7107_2592 or Nos7107_3216 or Nos7107_4071 or Nos7107_4072 or Nos7107_4073 | -
polyribonucleotide:phosphate uridylyltransferase | UDP + A 3'-phosphopolynucleotide <=> A 3'-phosphopolynucleotide + phosphate | intracellular | 2.7.7.8 | Nos7107_2470 | -
CTP:RNA cytidylyltransferase (DNA-directed) | A 3'-phosphopolynucleotide + CTP(3-) <=> diphosphate(3-) + A 3'-phosphopolynucleotide | intracellular | 2.7.7.48, 2.7.7.6 | Nos7107_2592 or Nos7107_3216 or Nos7107_4071 or Nos7107_4072 or Nos7107_4073 | -
polyribonucleotide:phosphate cytidylyltransferase | CDP + A 3'-phosphopolynucleotide <=> A 3'-phosphopolynucleotide + phosphate | intracellular | 2.7.7.8 | Nos7107_2470 | -
Deoxycytidine triphosphate:DNA deoxynucleotidyltransferase (DNA-directed) | diphosphate(3-) + DNA <=> dCTP(3-) + DNA | intracellular | 2.7.7.7 | Nos7107_0002 or Nos7107_0220 or Nos7107_0452 or Nos7107_1470 or Nos7107_2348 or Nos7107_2654 or Nos7107_3646 | -
ATP:dCDP phosphotransferase | H(+) + ATP + dCDP <=> dCTP(3-) + ADP | intracellular | 2.7.4.6 | Nos7107_2315 | -
deoxythymidine triphosphate:DNA deoxynucleotidyltransferase (DNA-directed) | diphosphate(3-) + DNA <=> dTTP(3-) + DNA | intracellular | 2.7.7.7 | Nos7107_0002 or Nos7107_0220 or Nos7107_0452 or Nos7107_1470 or Nos7107_2348 or Nos7107_2654 or Nos7107_3646 | -
ATP:dTDP phosphotransferase | H(+) + dTDP + ATP <=> dTTP(3-) + ADP | intracellular | 2.7.4.6 | Nos7107_2315 | -
dUTP nucleotidohydrolase | H2O + dUTP(3-) <=> H(+) + diphosphate(3-) + dUMP | intracellular | 3.6.1.19, 3.6.1.23 | Nos7107_3106 or Nos7107_0387 or Nos7107_1049 | -
5,10-methylenetetrahydrofolate,NADPH:dUMP C-methyltransferase | H(+) + (6R)-5,10-methylenetetrahydrofolate + dUMP + NADPH <=> dTMP + NADP(+) + (6S)-5,6,7,8-tetrahydrofolate | intracellular | 2.1.1.148 | Nos7107_2097 | -
ATP:dTMP phosphotransferase | dTDP + ADP <=> dTMP + ATP | intracellular | 2.7.4.12, 2.7.4.9 | Nos7107_1397 | -
Thymidylate 5'-phosphohydrolase | H2O + dTMP <=> thymidine + phosphate | intracellular | 3.1.3.35, 3.1.3.5 | Nos7107_3436 or Nos7107_3879 | -
NADPH:oxidized-thioredoxin oxidoreductase | H(+) + thioredoxin disulfide + NADPH <=> thioredoxin + NADP(+) | intracellular | 1.6.4.5, 1.8.1.9 | Nos7107_1591 | -
ATP:dUMP phosphotransferase | dUDP + ADP <=> dUMP + ATP | intracellular | 2.7.4.14, 2.7.4.22, 2.7.4.25, 2.7.4.4, 2.7.4.9, 2.7.4.- | Nos7107_1397 | -
ATP:UDP phosphotransferase | H(+) + UDP + ATP <=> UTP (3-) + ADP | intracellular | 2.7.4.6 | Nos7107_2315 | -
UTP:ammonia ligase (ADP-forming) | 2 H(+) + CTP(3-) + ADP + phosphate <=> UTP (3-) + NH4(+) + ATP | intracellular | 6.3.4.2 | Nos7107_0653 | -
UTP:L-glutamine amido-ligase (ADP-forming) | 2 H(+) + CTP(3-) + ADP + L-glutamate + phosphate <=> UTP (3-) + H2O + ATP + L-glutamine zwitterion | intracellular | 6.3.4.2 | Nos7107_0653 | -
hydrogen-carbonate:L-glutamine amido-ligase (ADP-forming, carbamate-phosphorylating) | H2O + 2 ATP + L-glutamine zwitterion + bicarbonate <=> 2 H(+) + carbamoyl phosphate(2-) + 2 ADP + L-glutamate + phosphate | intracellular | 6.3.5.5 | Nos7107_3664 or Nos7107_4032 | -
carbamoyl-phosphate:L-aspartate carbamoyltransferase | H(+) + N-carbamoyl-L-aspartate(2-) + phosphate <=> carbamoyl phosphate(2-) + L-aspartate(1-) | intracellular | 2.1.3.2 | Nos7107_2899 | -
(S)-dihydroorotate:fumarate oxidoreductase | orotate + succinate(2-) <=> (S)-dihydroorotate + fumarate(2-) | intracellular | 1.3.98.1 | Nos7107_3863 | -
(S)-dihydroorotate amidohydrolase | H2O + (S)-dihydroorotate <=> H(+) + N-carbamoyl-L-aspartate(2-) | intracellular | 3.5.2.3 | Nos7107_0313 or Nos7107_0367 or Nos7107_0640 | -
(S)-dihydroorotate:quinone oxidoreductase | orotate + a quinol <=> a quinone + (S)-dihydroorotate | intracellular | 1.3.5.2 | Nos7107_3863 | -
(S)-dihydroorotate:NAD+ oxidoreductase | H(+) + NADH(2-) + orotate <=> (S)-dihydroorotate + NAD(+) | intracellular | 1.3.1.14, 1.3.3.2, 1.3.99.11 | Nos7107_3863 | -
ATP:CDP phosphotransferase | H(+) + CDP + ATP <=> CTP(3-) + ADP | intracellular | 2.7.4.3, 2.7.4.6 | Nos7107_2315 | -
ATP:CMP phosphotransferase | CDP + ADP <=> ATP + CMP | intracellular | 2.7.4.14, 2.7.4.25, 2.7.4.3 | Nos7107_1507 | -
Cytidine-5'-monophosphate phosphohydrolase | H2O + CMP <=> cytidine + phosphate | intracellular | 3.1.3.1, 3.1.3.2, 3.1.3.5 | Nos7107_3436 or Nos7107_3879 | -
ATP:dCMP phosphotransferase | dCDP + ADP <=> dCMP(2-) + ATP | intracellular | 2.7.4.14, 2.7.4.25, 2.7.4.- | Nos7107_1507 | -
2'-Deoxycytidine 5'-monophosphate phosphohydrolase | H2O + dCMP(2-) <=> 2'-deoxycytidine + phosphate | intracellular | 3.1.3.-, 3.1.3.5 | Nos7107_3436 or Nos7107_3879 | -
dCDP nucleotidohydrolase | H2O + dCDP <=> H(+) + dCMP(2-) + phosphate | intracellular | 3.6.1.12, 3.6.1.15, 3.6.1.19, 3.6.1.6, 3.6.1.9 | Nos7107_1507 | -
ATP:dUDP phosphotransferase | H(+) + ATP + dUDP <=> dUTP(3-) + ADP | intracellular | 2.7.4.6 | Nos7107_2315 | -

Genes: Nos7107_4786, Nos7107_1507, Nos7107_2097, Nos7107_3664, Nos7107_4032, Nos7107_2899, Nos7107_0313, Nos7107_0367, Nos7107_0640, Nos7107_3863, Nos7107_1033, Nos7107_3553, Nos7107_2470, Nos7107_2592, Nos7107_3216, Nos7107_4071, Nos7107_4072, Nos7107_4073, Nos7107_2315, Nos7107_0653, Nos7107_0036, Nos7107_2856, Nos7107_3436, Nos7107_3879, Nos7107_4374, Nos7107_1591, Nos7107_0002, Nos7107_0220, Nos7107_0452, Nos7107_1470, Nos7107_2348, Nos7107_2654, Nos7107_3646, Nos7107_3106, Nos7107_0387, Nos7107_1049, Nos7107_1397, Nos7107_3934